One subsystem of AGORA2 Acinetobacter radioresistens NIPH 2130, a genome-scale metabolic model of Acinetobacter radioresistens NIPH 2130, version 2.01: 10 reactions and 14 genes.

reaction | equation | compartment | EC | gene rule | PMID
Glycoaldehyde:CO2 ligase | CO2 + glycolaldehyde → H+ + 3-hydroxypyruvate | cytosol | 4.1.1.40 | g.31202.CDS.2144 | -
hydroxypyruvate isomerase | 3-hydroxypyruvate ⇌ 2-Hydroxy-3-oxopropanoate | cytosol | 5.3.1.22 | g.31202.CDS.1767 | -
tartronate semialdehyde reductase irreversible | 2-Hydroxy-3-oxopropanoate + H+ + NADH → D-glycerate + NAD+ | cytosol | - | (g.31202.CDS.966 or g.31202.CDS.2612) or (g.31202.CDS.2612 or g.31202.CDS.966) | -
tartronate semialdehyde reductase, NADP | 2-Hydroxy-3-oxopropanoate + H+ + NADPH ⇌ D-glycerate + NADP+ | cytosol | 1.1.1.60 | (g.31202.CDS.966 or g.31202.CDS.2612) or (g.31202.CDS.966 or g.31202.CDS.2612) | -
glu-L[c]:ferredoxin oxidoreductase (transaminating) | Oxidized ferredoxin + 2 L-glutamate ⇌ 2-Oxoglutarate + Reduced ferredoxin + L-glutamine | cytosol | 1.4.7.1 | 1217674.3.2856_5.peg | -
Glyoxylate synthase, reversible | CoA + H+ + L-malate ⇌ Acetyl-CoA + glyoxylate + H2O | cytosol | 2.3.3.9 | 1217674.3.365_45.peg | -
Glyoxylate Oxidase | glyoxylate + H2O + NAD+ → 2 H+ + NADH + oxalate(2-) | cytosol | - | g.31202.CDS.1255 or g.31202.CDS.2477 or g.31202.CDS.2792 or g.31202.CDS.2251 or g.31202.CDS.650 | -
Glycolate dehydrogenase (NAD) | glyoxylate + H+ + NADH → glycolate + NAD+ | cytosol | 1.1.1.26 | (g.31202.CDS.718 and g.31202.CDS.718) or g.31202.CDS.718 | -
Glycolate Dehydrogenase (NADP) | glyoxylate + H+ + NADPH → glycolate + NADP+ | cytosol | 1.1.1.79 | g.31202.CDS.718 and g.31202.CDS.718 | -
Phosphoglycolate Phosphatase | 2-phosphonatoglycolate(3-) + H2O → glycolate + phosphate | cytosol | 3.1.3.18 | g.31202.CDS.1418 or g.31202.CDS.2445 | -

Genes: g.31202.CDS.2144, 1217674.3.2856_5.peg, g.31202.CDS.1255, g.31202.CDS.2477, g.31202.CDS.2792, g.31202.CDS.2251, g.31202.CDS.650, 1217674.3.365_45.peg, g.31202.CDS.718, g.31202.CDS.1767, g.31202.CDS.1418, g.31202.CDS.2445, g.31202.CDS.966, g.31202.CDS.2612

Subsystem: Glyoxylate and dicarboxylate metabolism